Methylglyoxal Metabolism in an organism or community that the file does not name
Subsystem of SRR9220141.asm1 (Gibbons-Lab/2021_microbiome_course_data), a genome-scale metabolic model of an organism or community that the file does not name. It holds 7 reactions and 12 genes.
The model file names no subsystems; reactions are grouped by the subsystem or pathway that their identifiers have in BiGG, VMH, KEGG or MetaCyc, so a group may be only a fragment of its pathway.

reaction | equation | compartment | EC | gene rule | PMID
AACTOOR: Aminoacetone:oxygen oxidoreductase(deaminating)(flavin-containing) | Aminoacetone + H2O + O2 → Hydrogen peroxide + Methylglyoxal + Ammonium | cytosol | 1.4.3.21, 1.4.3.4, 1.4.3.6 | - | -
ALR2: Aldose reductase (methylglyoxal) | H+ + Methylglyoxal + NADPH → Acetol cytosol + NADP+ | cytosol | 1.1.1.- | k141_125_14 or k141_161_8 or k141_180_13 or k141_1_10 or k141_39_24 or k141_42_117 or k141_50_25 | -
LALDO2x: D-Lactaldehyde:NAD+ 1-oxidoreductase | H+ + Methylglyoxal + NADH → D-Lactaldehyde + NAD+ | cytosol | 1.1.1.78, 1.1.1.79 | k141_125_14 or k141_127_13 or k141_50_25 | -
LCARR: Lacaldehyde reductase (R-propane-1,2-diol forming) | H+ + D-Lactaldehyde + NADH ⇌ (R)-Propane-1,2-diol + NAD+ | cytosol | 1.1.1.77 | k141_50_25 | -
LGTHL: Lactoylglutathione lyase | Reduced glutathione + Methylglyoxal → (R)-S-Lactoylglutathione | cytosol | 4.4.1.5 | k141_128_32 or k141_167_17 | -
GLYOX: Hydroxyacylglutathione hydrolase | H2O + (R)-S-Lactoylglutathione → Reduced glutathione + H+ + D-Lactate | cytosol | 3.1.2.6 | k141_166_24 | -
MGSA: Methylglyoxal synthase | Dihydroxyacetone phosphate → Methylglyoxal + Phosphate | cytosol | 4.2.3.3 | k141_20_2 (can also be spontaneous) | -